One subsystem of workspaceTestingODEs (franciscozorrilla/Chalmers-iGEM2018), a genome-scale metabolic model of an organism or community that the file does not name: 55 reactions.

Boundary reactions, e, closed by default: N-Acetyl-D-glucosamine; N-Acetyl-D-mannosamine; N-Acetylmuramate; D-Arabinose; CO2; Formate; D-Fructose; D-Fructuronate; L-Fucose; D-Galactose; D-Galacturonate; D-Glucosamine; D-Gluconate; D-Glucarate; D-Glucuronate; H2; D-Lactate; Lactose; Maltose; Maltohexaose; Maltopentaose; Maltotriose; D-Mannose; Melibiose; D-Ribose; L-Rhamnose; Sucrose; Trehalose; D-Xylose; L-Xylulose; Arabinan; Arabinogalactan; Galactan; Homogalacturonan; Rhamnogalacturonan; Amylopectin; Pullulan; Dextran; Inulin; Levan; Mucin O-glycan; Mannan; Chondroitin sulphate; Hyaluronan; Heparin; Glycogen; D-Fructose; Formate.
Boundary reactions, e, enters the system: D-Glucose; H2O; Hydrogen sulfide; Ammonium; Phosphate; Sulfate.
Boundary reactions, e, leaves the system: Sulfate.

Subsystem: Uptake reaction